De Novo Triacylglycerol Biosynthesis TG(18:1(11Z)/15:0/18:2(9Z,12Z)) (SMP0021686, PW022561)

Organism: Homo sapiens
Category: Metabolite Pathway / Metabolic

Summary
A triglyceride (TG, triacylglycerol, TAG, or triacylglyceride) is an ester derived from glycerol and three fatty acids. Triglycerides are the main constituents of body fat in humans and other animals, as well as vegetable fat. They are also present in the blood to enable the bidirectional transference of adipose fat and blood glucose from the liver, and are a major component of human skin oils. (Wikipedia) De novo biosynthesis of triglycerides is also known as the phosphatidic acid pathway, and it is mainly associated with the liver and adipose tissue. All membrane-localized enzymes are coloured dark green in the image. First, dihydroxyacetone phosphate (or glycerone phosphate) from glycolysis is used by the cytosolic enzyme glycerol-3-phosphate dehydrogenase [NAD(+)] to synthesize sn-glycerol 3-phosphate. Second, the mitochondrial outer membrane enzyme glycerol-3-phosphate acyltransferase esterifies an acyl-group to the sn-1 position of sn-glycerol 3-phosphate to form 1-acyl-sn-glycerol 3-phosphate (lysophosphatidic acid or LPA). The next three steps are localized to the endoplasmic reticulum membrane. The enzyme 1-acyl-sn-glycerol-3-phosphate acyltransferase converts LPA into phosphatidic acid (1,2-diacyl-sn-glycerol 3-phosphate) by esterifying an acyl-group to the sn-2 position of the glycerol backbone. Next, magnesium-dependent phosphatidate phosphatase catalyzes the conversion of phosphatidic acid into diacylglycerol. Last, the enzyme diacylglycerol O-acyltransferase synthesizes triacylglycerol from diacylglycerol and a fatty acyl-CoA.

Reactions and transport
1. NADH + Dihydroxyacetone phosphate + Hydrogen Ion => NAD + Glycerol 3-phosphate; catalyst: Glycerol-3-phosphate dehydrogenase [NAD(+)], cytoplasmic (GPD1)
2. Glycerol 3-phosphate + cis-Vaccenoyl-CoA => Coenzyme A + LPA(18:1(11Z)/0:0); catalyst: Glycerol-3-phosphate acyltransferase 1, mitochondrial (GPAM)
3. Pentadecanoyl-CoA + LPA(18:1(11Z)/0:0) => Coenzyme A + PA(18:1(11Z)/15:0); catalyst: 1-acyl-sn-glycerol-3-phosphate acyltransferase alpha (AGPAT1)
4. Water + PA(18:1(11Z)/15:0) => DG(18:1(11Z)/15:0/0:0) + Phosphate; catalyst: Phosphatidate phosphatase LPIN1 (LPIN1)
5. Linoleoyl-CoA + DG(18:1(11Z)/15:0/0:0) => Coenzyme A + TG(18:1(11Z)/15:0/18:2(9Z,12Z)); catalyst: Diacylglycerol O-acyltransferase 1 (DGAT1)

Linked pathways
Glycolysis via Dihydroxyacetone phosphate

Proteins
Glycerol-3-phosphate acyltransferase 1, mitochondrial (GPAM, Q9HCL2); Glycerol-3-phosphate dehydrogenase [NAD(+)], cytoplasmic (GPD1, P21695); 1-acyl-sn-glycerol-3-phosphate acyltransferase alpha (AGPAT1, Q99943); Diacylglycerol O-acyltransferase 1 (DGAT1, O75907); Phosphatidate phosphatase LPIN1 (LPIN1, Q14693)

Metabolites
Coenzyme A; DG(18:1(11Z)/15:0/0:0); Dihydroxyacetone phosphate; Glycerol 3-phosphate; Hydrogen Ion; LPA(18:1(11Z)/0:0); Linoleoyl-CoA; NAD; NADH; PA(18:1(11Z)/15:0); Pentadecanoyl-CoA; Phosphate; TG(18:1(11Z)/15:0/18:2(9Z,12Z)); Water; cis-Vaccenoyl-CoA

References
PMID 18238778, PMID 21873652, PMID 16214399, PMID 8944226, PMID 24549054, PMID 7772607, PMID 14702039, PMID 17974005